One subsystem of bin_126 (David-Lee86/min-com-choc), a genome-scale metabolic model of an organism or community that the file does not name: 21 reactions and 41 genes.

1. L-tryptophan-tRNATrp ligase (AMP-forming)
   L-tryptophan + a tRNATrp + ATP => AMP + diphosphate + an L-tryptophanyl-[tRNATrp]  (cytosol)
   Genes: (bin_126_contig4_66934_67455_+) or (bin_126_contig4_67488_67760_+)

2. L-methionine:tRNAMet ligase (AMP-forming)
   elongator tRNAMet + L-methionine + ATP => an L-methionyl-[elongator tRNAMet] + diphosphate + AMP  (cytosol)
   Genes: (bin_126_contig2_1260996_1261460_+) or (bin_126_contig2_1261466_1262551_+)

3. RXN-16165
   initiator tRNAMet + L-methionine + ATP => an L-methionyl-[initiator tRNAMet] + diphosphate + AMP  (cytosol)
   Genes: (bin_126_contig2_1260996_1261460_+) or (bin_126_contig2_1261466_1262551_+)

4. HISTIDINE--TRNA-LIGASE-RXN
   a tRNAHis + L-histidine + ATP => an L-histidyl-[tRNAHis] + diphosphate + AMP  (cytosol)
   Genes: (bin_126_contig2_1246753_1247373_+) or (bin_126_contig2_1247450_1248034_+)

5. L-serine:tRNASer ligase (AMP-forming)
   a tRNAser + L-serine + ATP => an L-seryl-[tRNAser] + diphosphate + AMP  (cytosol)
   Genes: bin_126_contig3_8100_9374_-

6. ASPARTATE--TRNA-LIGASE-RXN
   tRNAasp + L-aspartate + ATP => an L-aspartyl-[tRNAasp] + diphosphate + AMP  (cytosol)
   Genes: (bin_126_contig2_725116_725370_+) or (bin_126_contig2_477969_478598_-) or (bin_126_contig2_476976_477881_-)

7. L-valine:tRNAVal ligase (AMP-forming)
   a tRNAVal + L-valine + ATP => an L-valyl-[tRNAVal] + diphosphate + AMP  (cytosol)
   Genes: (bin_126_contig2_1352650_1354155_-) or (bin_126_contig2_1354200_1355315_-)

8. Glutamate--tRNA ligase
   a tRNAglu + L-glutamate + ATP => an L-glutamyl-[tRNAGlu] + diphosphate + AMP  (cytosol)
   Genes: (bin_126_contig2_878518_878982_-) or (bin_126_contig2_877578_878513_-) or (bin_126_contig1_155982_157220_-)

9. CYSTEINE--TRNA-LIGASE-RXN
   a tRNACys + L-cysteine + ATP => an L-cysteinyl-[tRNACys] + diphosphate + AMP  (cytosol)
   Genes: bin_126_contig2_45887_47308_-

10. ARGININE--TRNA-LIGASE-RXN
   a tRNAArg + L-arginine + ATP => an L-arginyl-[tRNAArg] + diphosphate + AMP  (cytosol)
   Genes: (bin_126_contig3_15009_15530_-) or (bin_126_contig3_14459_14788_-) or (bin_126_contig3_13734_14444_-)

11. L-leucine:tRNALeu ligase (AMP-forming)
   a tRNALeu + L-leucine + ATP => an L-leucyl-[tRNALeu] + diphosphate + AMP  (cytosol)
   Genes: (bin_126_contig8_7391_9565_-) or (bin_126_contig8_9553_10008_-)

12. GLYCINE--TRNA-LIGASE-RXN
   a tRNAGly + glycine + ATP => a glycyl-[tRNAGly] + diphosphate + AMP  (cytosol)
   Genes: (bin_126_contig2_408140_410200_-) or (bin_126_contig2_410205_410936_-)

13. L-lysine-transfer RNA ligase
   L-lysine + a tRNALys + ATP => an L-lysyl-[tRNALys] + diphosphate + AMP  (cytosol)
   Genes: bin_126_contig2_914357_915982_+

14. ALANINE--TRNA-LIGASE-RXN
   a tRNAAla + L-alanine + ATP => an L-alanyl-[tRNAAla] + diphosphate + AMP  (cytosol)
   Genes: (bin_126_contig2_906790_907065_-) or (bin_126_contig2_905865_906449_-) or (bin_126_contig2_904424_904612_-) or (bin_126_contig2_904642_905832_-)

15. L-proline:tRNAPro ligase (AMP-forming)
   a tRNAPro + L-proline + ATP => an L-prolyl-[tRNAPro] + diphosphate + AMP  (cytosol)
   Genes: (bin_126_contig1_461597_462253_+) or (bin_126_contig1_460821_461666_+)

16. L-threonine:tRNAThr ligase (AMP-forming)
   a tRNAThr + L-threonine + ATP => an L-threonyl-[tRNAThr] + diphosphate + AMP  (cytosol)
   Genes: (bin_126_contig1_100120_101457_+) or (bin_126_contig1_99527_100003_+)

17. ISOLEUCINE--TRNA-LIGASE-RXN
   a tRNAIle + L-isoleucine + ATP => an L-isoleucyl-[tRNAIle] + diphosphate + AMP  (cytosol)
   Genes: (bin_126_contig2_851289_853253_+) or (bin_126_contig2_853250_854218_+)

18. GlnRS
   a tRNAGln + L-glutamine + ATP => an L-glutaminyl-[tRNAGln] + diphosphate + AMP  (cytosol)

19. ASPARAGINE--TRNA-LIGASE-RXN
   tRNAAsn + L-asparagine + ATP => an L-asparaginyl-[tRNAAsn] + diphosphate + AMP  (cytosol)

20. L-phenylalanine:tRNAPhe ligase (AMP-forming)
   a tRNAPhe + L-phenylalanine + ATP => an L-phenylalanyl-[tRNAPhe] + diphosphate + AMP  (cytosol)
   Genes: (bin_126_contig2_1139702_1139935_+) or (bin_126_contig2_1138710_1139765_+) or (bin_126_contig2_1137773_1138624_+) or (bin_126_contig2_1136403_1137365_+) or (bin_126_contig2_1137475_1137819_+)

21. L-tyrosine:tRNATyr ligase (AMP-forming)
   a tRNATyr + L-tyrosine + ATP => an L-tyrosyl-[tRNATyr] + diphosphate + AMP  (cytosol)
   Genes: (bin_126_contig2_24330_25331_-) or (bin_126_contig2_24064_24426_-)

Subsystem: tRNA charging